# Cardiolipin Biosynthesis CL(13:0/i-15:0/i-22:0/i-22:0) (SMP0272405)

Organism: Mus musculus
Category: Metabolite Pathway / Metabolic

## Summary
Cardiolipin (CL) is an important component of the inner mitochondrial membrane where it constitutes about 20% of the total lipid composition. It is essential for the optimal function of numerous enzymes that are involved in mitochondrial energy metabolism (Wikipedia). Cardiolipin biosynthesis occurs mainly in the mitochondria, but there also exists an alternative synthesis route for CDP-diacylglycerol that takes place in the endoplasmic reticulum. This second route may supplement this pathway. All membrane-localized enzymes are coloured dark green in the image. First, dihydroxyacetone phosphate (or glycerone phosphate) from glycolysis is used by the cytosolic enzyme glycerol-3-phosphate dehydrogenase [NAD(+)] to synthesize sn-glycerol 3-phosphate. Second, the mitochondrial outer membrane enzyme glycerol-3-phosphate acyltransferase esterifies an acyl-group to the sn-1 position of sn-glycerol 3-phosphate to form 1-acyl-sn-glycerol 3-phosphate (lysophosphatidic acid or LPA). Third, the enzyme 1-acyl-sn-glycerol-3-phosphate acyltransferase converts LPA into phosphatidic acid (PA or 1,2-diacyl-sn-glycerol 3-phosphate) by esterifying an acyl-group to the sn-2 position of the glycerol backbone. PA is then transferred to the inner mitochondrial membrane to continue cardiolipin synthesis. Fourth, magnesium-dependent phosphatidate cytidylyltransferase catalyzes the conversion of PA into CDP-diacylglycerol. Fifth, CDP-diacylglycerol--glycerol-3-phosphate 3-phosphatidyltransferase synthesizes phosphatidylglycerophosphate (PGP). Sixth, phosphatidylglycerophosphatase and protein-tyrosine phosphatase dephosphorylates PGP to form phosphatidylglycerol (PG). Last, cardiolipin synthase catalyzes the synthesis of cardiolipin by transferring a phosphatidyl group from a second CDP-diacylglycerol to PG. It requires a divalent metal cation cofactor.

## References
PMID 3027100, PMID 3755721, PMID 3015943, PMID 1721057, PMID 16682971, PMID 16141072